One subsystem of MEint1091_SEED_model (celawson87/reverseEcology), a genome-scale metabolic model of an organism or community that the file does not name: 3 reactions and 3 genes.
The model file names no subsystems; reactions are grouped by the subsystem or pathway that their identifiers have in BiGG, VMH, KEGG or MetaCyc, so a group may be only a fragment of its pathway.

1. Propinol adenylate:CoA ligase (AMP-forming), EC 6.2.1.17
   CoA + Propionyladenylate => Propionyl-CoA + AMP  (cytosol_0)
   Genes: kb|g.261703.CDS.513 or kb|g.261703.CDS.190 or kb|g.261703.CDS.1125

2. Propanoate:CoA ligase (ADP-forming), EC 6.2.1.13
   ATP + Propionate + CoA <=> Propionyl-CoA + Phosphate + ADP  (cytosol_0)
   Genes: unknown gene and (kb|g.261703.CDS.513 or kb|g.261703.CDS.190 or kb|g.261703.CDS.1125)

3. Propanoate:CoA ligase (AMP-forming), EC 6.2.1.17
   PPi + Propionyladenylate => H+ + ATP + Propionate  (cytosol_0)
   Genes: kb|g.261703.CDS.513 or kb|g.261703.CDS.190 or kb|g.261703.CDS.1125

Genes: kb|g.261703.CDS.513, kb|g.261703.CDS.190, kb|g.261703.CDS.1125

Subsystem: Propanoate metabolism